# Biosynthesis of amino acids - Borreliella carolinensis
KEGG pathway bcaz01230
Organism: Borreliella carolinensis (Prokaryotes > Bacteria > Spirochaetota > Borreliella)
Derived from the reference map by orthology, which does not show that the pathway is active here.
Class: Pathway map

[Glycolysis, core module involving three-carbon compounds (module M00002, complete in this genome)]
1) Glycerone phosphate <=> D-Glyceraldehyde 3-phosphate. D-Glyceraldehyde 3-phosphate <=> Glycerone phosphate (R01015, EC 5.3.1.1). Catalysed by triosephosphate isomerase (TIM): tpiA (QIA18_00585).
2) D-Glyceraldehyde 3-phosphate <=> 3-Phospho-D-glyceroyl phosphate. D-Glyceraldehyde 3-phosphate + Orthophosphate + NAD+ <=> 3-Phospho-D-glyceroyl phosphate + NADH + H+ (R01061, EC 1.2.1.12). Catalysed by glyceraldehyde 3-phosphate dehydrogenase (phosphorylating): gap (QIA18_00595).
3) 3-Phospho-D-glyceroyl phosphate <=> 3-Phospho-D-glycerate. ATP + 3-Phospho-D-glycerate <=> ADP + 3-Phospho-D-glyceroyl phosphate (R01512, EC 2.7.2.3). Catalysed by phosphoglycerate kinase: QIA18_00590.
4) 3-Phospho-D-glycerate <=> 2-Phospho-D-glycerate. 2-Phospho-D-glycerate <=> 3-Phospho-D-glycerate (R01518, EC 5.4.2.11). Catalysed by 2,3-bisphosphoglycerate-dependent phosphoglycerate mutase: gpmA (QIA18_03615).
5) 2-Phospho-D-glycerate <=> Phosphoenolpyruvate. 2-Phospho-D-glycerate <=> Phosphoenolpyruvate + H2O (R00658, EC 4.2.1.11). Catalysed by enolase 1/2/3: eno (QIA18_01965).
6) Phosphoenolpyruvate => Pyruvate. ATP + Pyruvate <=> ADP + Phosphoenolpyruvate (R00200, EC 2.7.1.40). Catalysed by pyruvate kinase: pyk (QIA18_02020).

[Cysteine biosynthesis, methionine => cysteine (module M00609, partly present)]
1) L-Methionine => S-Adenosyl-L-methionine. Orthophosphate + Diphosphate + S-Adenosyl-L-methionine <=> ATP + L-Methionine + H2O (R00177, EC 2.5.1.6). Catalysed by S-adenosylmethionine synthetase: metK (QIA18_02150).
2) S-Adenosyl-L-methionine => S-Adenosyl-L-homocysteine. Reaction R10404. No gene is listed for this step.
3) S-Adenosyl-L-homocysteine => S-Ribosyl-L-homocysteine. S-Adenosyl-L-homocysteine + H2O <=> S-Ribosyl-L-homocysteine + Adenine (R00194, EC 3.2.2.9). Catalysed by adenosylhomocysteine nucleosidase: QIA18_02145, QIA18_03230, QIA18_04825.
4) S-Ribosyl-L-homocysteine => L-Homocysteine. S-Ribosyl-L-homocysteine <=> (S)-4,5-Dihydroxypentane-2,3-dione + L-Homocysteine (R01291, EC 4.4.1.21). Catalysed by S-ribosylhomocysteine lyase: QIA18_02155.
5) L-Homocysteine => L-Cystathionine. Reaction R10305. No gene is listed for this step.
6) L-Cystathionine => L-Cysteine. Reaction R01001. No gene is listed for this step.

[Formaldehyde assimilation, ribulose monophosphate pathway (module M00345, partly present)]
1) D-Ribulose 5-phosphate + Formaldehyde <=> D-arabino-Hex-3-ulose 6-phosphate. Reaction R05338. No gene is listed for this step.
2) D-arabino-Hex-3-ulose 6-phosphate <=> D-Fructose 6-phosphate. Reaction R05339. No gene is listed for this step.
3) D-Fructose 6-phosphate <=> D-Fructose 1,6-bisphosphate. ATP + D-Fructose 6-phosphate <=> ADP + D-Fructose 1,6-bisphosphate (R00756, EC 2.7.1.11). Catalysed by 6-phosphofructokinase 1: QIA18_03965.
4) D-Fructose 1,6-bisphosphate <=> D-Glyceraldehyde 3-phosphate. D-Fructose 1,6-bisphosphate <=> Glycerone phosphate + D-Glyceraldehyde 3-phosphate (R01068, EC 4.1.2.13). Catalysed by fructose-bisphosphate aldolase, class II: fbaA (QIA18_02515).

[Further reactions]
  Carbamoyl phosphate + L-Ornithine => L-Citrulline. Carbamoyl phosphate + L-Ornithine <=> Orthophosphate + L-Citrulline (R01398, EC 2.1.3.3). Catalysed by ornithine carbamoyltransferase: argF (QIA18_04550).
  D-Ribulose 5-phosphate <=> D-Ribose 5-phosphate. D-Ribose 5-phosphate <=> D-Ribulose 5-phosphate (R01056, EC 5.3.1.6). Catalysed by ribose 5-phosphate isomerase A: rpiA (QIA18_03610).
  D-Ribose 5-phosphate => 5-Phospho-alpha-D-ribose 1-diphosphate. ATP + D-Ribose 5-phosphate <=> AMP + 5-Phospho-alpha-D-ribose 1-diphosphate (R01049, EC 2.7.6.1). Catalysed by ribose-phosphate pyrophosphokinase: QIA18_03005.
  Glycine <=> L-Serine. 5,10-Methylenetetrahydrofolate + Glycine + H2O <=> Tetrahydrofolate + L-Serine (R00945, EC 2.1.2.1). Catalysed by glycine hydroxymethyltransferase: glyA (QIA18_03295).

[Modules complete in this genome]
  Glycolysis, core module involving three-carbon compounds (M00002)
  PRPP biosynthesis, ribose-5P => PRPP (M00005)
